# Pyruvate metabolism - Enterococcus faecalis V583
KEGG pathway efa00620
Organism: Enterococcus faecalis V583 (Prokaryotes > Bacteria > Bacilli > Enterococcus)
Genes are placed on KEGG's reference pathway by orthology. The organism may not use every step.
Class: Metabolism > Carbohydrate metabolism

## Pyruvate oxidation, pyruvate => acetyl-CoA (module M00307, complete in this genome)
1) Pyruvate + Thiamin diphosphate => 2-(alpha-Hydroxyethyl)thiamine diphosphate. Pyruvate + Thiamin diphosphate <=> 2-(alpha-Hydroxyethyl)thiamine diphosphate + CO2 (R00014, EC 1.2.4.1). Catalysed by pyruvate dehydrogenase E1 component subunit alpha: pdhA (EF1353); pyruvate dehydrogenase E1 component subunit beta: pdhB (EF1354).
2) 2-(alpha-Hydroxyethyl)thiamine diphosphate + Enzyme N6-(lipoyl)lysine <=> [Dihydrolipoyllysine-residue acetyltransferase] S-acetyldihydrolipoyllysine + Thiamin diphosphate (R03270, EC 1.2.4.1). Catalysed by pyruvate dehydrogenase E1 component subunit alpha: pdhA; pyruvate dehydrogenase E1 component subunit beta: pdhB.
3) [Dihydrolipoyllysine-residue acetyltransferase] S-acetyldihydrolipoyllysine <=> Acetyl-CoA + Enzyme N6-(dihydrolipoyl)lysine. Acetyl-CoA + Enzyme N6-(dihydrolipoyl)lysine <=> CoA + [Dihydrolipoyllysine-residue acetyltransferase] S-acetyldihydrolipoyllysine (R02569, EC 2.3.1.12). Catalysed by pyruvate dehydrogenase E2 component (dihydrolipoyllysine-residue acetyltransferase): aceF (EF1355).
* Alternative to steps 1-3: Pyruvate => Acetyl-CoA. Pyruvate + CoA + NAD+ <=> Acetyl-CoA + CO2 + NADH + H+ (R00209, EC 1.2.1.104). Catalysed by pyruvate dehydrogenase E1 component subunit alpha: pdhA; pyruvate dehydrogenase E1 component subunit beta: pdhB; dihydrolipoyl dehydrogenase: lpdA (EF1356), bkdD (EF1661); pyruvate dehydrogenase E2 component (dihydrolipoyllysine-residue acetyltransferase): aceF. Alternatively: 2 Reduced ferredoxin + Acetyl-CoA + CO2 + 2 H+ <=> 2 Oxidized ferredoxin + Pyruvate + CoA (R01196, EC 1.2.7.1). Catalysed by pyruvate-ferredoxin/flavodoxin oxidoreductase: EF2158, EF2559. Alternatively: Pyruvate + CoA + Oxidized flavodoxin <=> Acetyl-CoA + CO2 + Reduced flavodoxin (R10866, EC 1.2.8.1). Catalysed by pyruvate-ferredoxin/flavodoxin oxidoreductase: EF2158, EF2559.
4) Enzyme N6-(dihydrolipoyl)lysine <=> Enzyme N6-(lipoyl)lysine. Enzyme N6-(dihydrolipoyl)lysine + NAD+ <=> Enzyme N6-(lipoyl)lysine + NADH + H+ (R07618, EC 1.8.1.4). Catalysed by dihydrolipoyl dehydrogenase: lpdA, bkdD.

## Phosphate acetyltransferase-acetate kinase pathway, acetyl-CoA => acetate (module M00579, complete in this genome)
1) Acetyl-CoA <=> Acetyl phosphate. Acetyl-CoA + Orthophosphate <=> CoA + Acetyl phosphate (R00230, EC 2.3.1.8). Catalysed by phosphate acetyltransferase: pta (EF0949).
2) Acetyl phosphate <=> Acetate. ATP + Acetate <=> ADP + Acetyl phosphate (R00315, EC 2.7.2.1). Catalysed by acetate kinase: ackA (EF1983).

## Further reactions
* Pyruvate <=> Phosphoenolpyruvate. ATP + Pyruvate + Orthophosphate <=> AMP + Phosphoenolpyruvate + Diphosphate (R00206, EC 2.7.9.1). Catalysed by pyruvate, orthophosphate dikinase: ppdK (EF1024).
* Phosphoenolpyruvate => Pyruvate. ATP + Pyruvate <=> ADP + Phosphoenolpyruvate (R00200, EC 2.7.1.40). Catalysed by pyruvate kinase: pyk (EF1046).
* Acetyl phosphate => Acetate. Acetyl phosphate + H2O <=> Acetate + Orthophosphate (R00317, EC 3.6.1.7). Catalysed by acylphosphatase: acyP (EF2401).
* Acetyl-CoA + Formate <=> Pyruvate. Acetyl-CoA + Formate <=> CoA + Pyruvate (R00212, EC 2.3.1.54). Catalysed by formate C-acetyltransferase: pflB (EF1613).
* (S)-Malate <=> Pyruvate. (S)-Malate + NAD+ <=> Pyruvate + CO2 + NADH + H+ (R00214, EC 1.1.1.38). Catalysed by malate dehydrogenase (oxaloacetate-decarboxylating): EF1206, EF3316.
* Pyruvate => Oxaloacetate. ATP + Pyruvate + HCO3- <=> ADP + Orthophosphate + Oxaloacetate (R00344, EC 6.4.1.1). Catalysed by pyruvate carboxylase: pycA (EF2456).
* Acetyl-CoA => Malonyl-CoA. ATP + Acetyl-CoA + HCO3- <=> ADP + Orthophosphate + Malonyl-CoA (R00742, EC 6.4.1.2). Catalysed by acetyl-CoA carboxylase, biotin carboxylase subunit: accC (EF2877); acetyl-CoA carboxylase carboxyl transferase subunit alpha: accA (EF2875); acetyl-CoA carboxylase carboxyl transferase subunit beta: accD (EF2876); acetyl-CoA carboxylase biotin carboxyl carrier protein: accB (EF2879).
* Phosphoenolpyruvate => Pyruvate. Nucleoside triphosphate + Pyruvate <=> NDP + Phosphoenolpyruvate (R02320, EC 2.7.1.40). Catalysed by pyruvate kinase: pyk.
* Oxaloacetate => Pyruvate. Oxaloacetate + 2 Sodium cation <=> Pyruvate + CO2 + 2 Sodium cation (R12212, EC 7.2.4.2). Catalysed by oxaloacetate decarboxylase (Na+ extruding) subunit alpha: EF3317; carboxybiotin decarboxylase: EF3324.
* (S)-Lactate <=> Pyruvate. (S)-Lactate + NAD+ <=> Pyruvate + NADH + H+ (R00703, EC 1.1.1.27). Catalysed by L-lactate dehydrogenase: ldh-1 (EF0255), ldh-2 (EF0641).
* Acetaldehyde <=> Acetyl-CoA. Acetaldehyde + CoA + NAD+ <=> Acetyl-CoA + NADH + H+ (R00228, EC 1.2.1.10). Catalysed by acetaldehyde dehydrogenase (acetylating): EF1624; acetaldehyde dehydrogenase / alcohol dehydrogenase: adhE (EF0900).
* Acetaldehyde <=> Acetate. Acetaldehyde + NAD+ + H2O <=> Acetate + NADH + H+ (R00710, EC 1.2.1.3). Catalysed by aldehyde dehydrogenase (NAD+): EF0253.
* Ethanol <=> Acetaldehyde. Ethanol + NAD+ <=> Acetaldehyde + NADH + H+ (R00754, EC 1.1.1.1). Catalysed by acetaldehyde dehydrogenase / alcohol dehydrogenase: adhE; alcohol dehydrogenase, propanol-preferring: EF1826.
* (R)-S-Lactoylglutathione => (R)-Lactate. (R)-S-Lactoylglutathione + H2O <=> Glutathione + (R)-Lactate (R01736, EC 3.1.2.6). Catalysed by hydroxyacylglutathione hydrolase: EF2432.
* Methylglyoxal <=> (S)-Lactaldehyde. (S)-Lactaldehyde + NADP+ <=> Methylglyoxal + NADPH + H+ (R02260, EC 1.1.1.283). Catalysed by methylglyoxal/glyoxal reductase: EF0629, EF1138.
* (R)-S-Lactoylglutathione <=> Methylglyoxal. (R)-S-Lactoylglutathione <=> Glutathione + Methylglyoxal (R02530, EC 4.4.1.5). Catalysed by lactoylglutathione lyase: EF0745, gloA (EF1140).

## Modules complete in this genome
* Phosphate acetyltransferase-acetate kinase pathway, acetyl-CoA => acetate (M00579)
* Pyruvate oxidation, pyruvate => acetyl-CoA (M00307)
